One subsystem of 29348.0 (lanl/friendlyNets), a genome-scale metabolic model of Thomasclavelia spiroformis: 6 reactions and 12 genes.
The model file names no subsystems; reactions are grouped by the subsystem or pathway that their identifiers have in BiGG, VMH, KEGG or MetaCyc, so a group may be only a fragment of its pathway.

1. ATP:D-tagatose-6-phosphate 1-phosphotransferase, EC 2.7.1.11, 2.7.1.144, 2.7.1.56
   D-Tagatose 6-phosphate + ATP -> D-Tagatose 1,6-biphosphate + ADP + H+  (cytosol)
   Genes: WP_004609164.1 or WP_117605422.1 or WP_117604703.1 or WP_004609217.1

2. D-tagatose 1,6-bisphosphate D-glyceraldehyde-3-phosphate-lyase (glycerone-phosphate-forming), EC 4.1.2.40
   D-Tagatose 1,6-biphosphate <-> Glycerone-phosphate + Glyceraldehyde3-phosphate  (cytosol)
   Genes: WP_004609373.1

3. UDPglucose 4-epimerase, EC 5.1.3.2
   UDP-glucose <-> UDP-galactose  (cytosol)
   Genes: WP_117605460.1

4. sucrose glucohydrolase, EC 3.2.1.10, 3.2.1.20, 3.2.1.48
   Sucrose + H2O -> D-Fructose + D-Glucose  (cytosol)
   Genes: WP_008788602.1

5. Protein-N(pai)-phosphohistidine:sugar N(pai)-phosphotransferase, EC 2.7.1.69
   Dulcose + Protein N-pros-phosphohistidine <-> Galactitol 1-phosphate + Protein histidine  (cytosol)
   Genes: WP_087256917.1 or WP_039904741.1 or WP_117604598.1 or WP_039904741.1 or WP_117604597.1 or WP_039904741.1

6. N-Acetyl-D-galactosamine 6-phosphate amidohydrolase, EC 3.5.1.25
   N-Acetyl-D-galactosamine 6-phosphate + H2O <-> D-Galactosamine 6-phosphate + Acetate  (cytosol)
   Genes: WP_004609370.1

Genes: WP_004609164.1, WP_117605422.1, WP_117604703.1, WP_004609217.1, WP_117605460.1, WP_004609373.1, WP_008788602.1, WP_087256917.1, WP_039904741.1, WP_117604598.1, WP_117604597.1, WP_004609370.1

Subsystem: Galactose metabolism